Vitamin B12 metabolism in Staphylococcus aureus HI010B
Subsystem of AGORA2 Staphylococcus aureus HI010B, a genome-scale metabolic model of Staphylococcus aureus HI010B, version 2.01. It holds 11 reactions and 3 genes.

1. Cobinamide adenyltransferase, EC 2.5.1.17
   ATP + Cobinamide + H+ <-> Adenosyl cobinamide + triphosphate(5-)  (cytosol)
   MetaNetX MNXR81868

2. Adenosyl cobinamide kinase, EC 2.7.1.156
   Adenosyl cobinamide + ATP -> Adenosyl cobinamide phosphate + ADP + H+  (cytosol)
   MetaNetX MNXR81559

3. Adenosyl cobinamide phosphate guanyltransferase, EC 2.7.1.156
   Adenosyl cobinamide phosphate + GTP + H+ -> Adenosine-GDP-cobinamide + Diphosphate  (cytosol)
   MetaNetX MNXR356

4. Adenosylcobalamin 5-phosphate synthase, EC 3.1.3.73
   Adenosine-GDP-cobinamide + N1-(alpha-D-ribosyl)-5,6-dimethylbenzimidazole -> Adenosylcobalamin + GMP + H+  (cytosol)
   MetaNetX MNXR81563

5. cob(I)alamin adenosyltransferase, EC 2.5.1.17
   ATP + Cob(I)alamin + H+ <-> Adenosylcobalamin + triphosphate(5-)  (cytosol)
   MetaNetX MNXR81874

6. Oxygen Independent coproporphyrinogen-III oxidase, EC 1.3.99.22
   2 S-Adenosyl-L-methionine + Coproporphyrinogen III -> 2 CO2 + 2 5-Deoxyadenosine + 2 L-methionine + Protoporphyrinogen IX  (cytosol)
   MetaNetX MNXR1273

7. alpha-ribazole 5-phosphate phosphatase, EC 3.1.3.-
   N1-(5-Phospho-alpha-D-ribosyl)-5,6-dimethylbenzimidazole + H2O -> phosphate + N1-(alpha-D-ribosyl)-5,6-dimethylbenzimidazole  (cytosol)
   MetaNetX MNXR4671

8. S adenosyl L methionine uroporphyrinogen III C methyltransferase
   S-Adenosyl-L-methionine + Uroporphyrinogen III <-> S-Adenosyl-L-homocysteine + H+ + Precorrin 1  (cytosol)
   Genes: SUY_RS16140
   MetaNetX MNXR5475

9. S adenosyl L methionine precorrin 1 C methyltransferase
   S-Adenosyl-L-methionine + Precorrin 1 <-> S-Adenosyl-L-homocysteine + dihydrosirohydrochlorin  (cytosol)
   Genes: SUY_RS16140
   MetaNetX MNXR6043

10. sirohydrochlorin dehydrogenase (NAD), EC 1.3.1.76, 2.1.1.107
   dihydrosirohydrochlorin + NAD+ -> H+ + NADH + sirohydrochlorin  (cytosol)
   Genes: 1156997.3.2399_2.peg or 1156997.3.2619_1.peg
   MetaNetX MNXR69898

11. sirohydrochlorin ferrochelatase, EC 2.1.1.107, 1.3.1.76, 4.99.1.4
   Fe2+ + sirohydrochlorin -> 3 H+ + Siroheme  (cytosol)
   MetaNetX MNXR69900

Genes: SUY_RS16140, 1156997.3.2399_2.peg, 1156997.3.2619_1.peg